Model Exported from COBRA Toolbox (hongzhonglu/yeast_GEM_multi_omics_analysis): Glycosylphosphatidylinositol (gpi)-anchor biosynthesis
Organism: Saccharomyces cerevisiae S288C
7 reactions and 9 genes.

- 6-(N-acetyl-alpha-D-glucosaminyl)-1-phosphatidyl-1D-myo-inositol + H2O <-> 6-(alpha-D-glucosaminyl)-1-phosphatidyl-1D-myo-inositol + acetate + H+ in the cytoplasm. GPI-anchor assembly, step 2, encoded by GPI12 [YMR281W]. alternative MetaNetX ID MNXR95258 (PR #220) | KEGG ID curated (PR #220)
- 6-(alpha-D-glucosaminyl)-1-phosphatidyl-1D-myo-inositol + palmitoyl-CoA <-> 6-(alpha-D-glucosaminyl)-O-acyl-1-phosphatidyl-1D-myo-inositol + CoA in the cytoplasm. acylation of GPI inositol at 2 position, GPI-anchor assembly, step 3, encoded by GWT1 [YJL091C].
- 6-(alpha-D-glucosaminyl)-O-acyl-1-phosphatidyl-1D-myo-inositol + dolichyl D-mannosyl phosphate <-> 6-O-[alpha-D-mannosyl-(1->4)-alpha-D-glucosaminyl]-O-acyl-1-phosphatidyl-1D-myo-inositol + dolichyl phosphate in the cytoplasm. GPI-anchor assembly, step 5, encoded by PBN1 [YCL052C] and GPI14 [YJR013W].
- 6-O-[alpha-D-mannosyl-(1->4)-alpha-D-glucosaminyl]-O-acyl-1-phosphatidyl-1D-myo-inositol + phosphatidylethanolamine backbone <-> 6-O-{2-O-[(2-aminoethyl)phosphoryl]-alpha-D-mannosyl-(1->4)-alpha-D-glucosaminyl}-O-acyl-1-phosphatidyl-1D-myo-inositol in the cytoplasm. GPI-anchor assembly, step 6, encoded by MCD4 [YKL165C].
- dolichyl D-mannosyl phosphate + G00149 <-> dolichyl phosphate + H+ + G00140 in the cytoplasm. GPI mannosyltransferase 4 (EC 2.4.1.-) (GPI mannosyltransferase IV) (GPI-MT-IV), encoded by SMP3 [YOR149C]. added after new annotation (PR #142)
- 6-O-{alpha-D-mannosyl-(1->6)-2-O-[(2-aminoethyl)phosphoryl]-alpha-D-mannosyl-(1->4)-alpha-D-glucosaminyl}-O-acyl-1-phosphatidyl-1D-myo-inositol + dolichyl D-mannosyl phosphate <-> 6-O-{alpha-D-mannosyl-(1->2)-alpha-D-mannosyl-(1->6)-2-O-[(2-aminoethyl)phosphoryl]-alpha-D-mannosyl-(1->4)-alpha-D-glucosaminyl}-O-acyl-1-phosphatidyl-1D-myo-inositol in the cytoplasm. GPI-anchor assembly, step 8, encoded by GPI10 [YGL142C].
- 6-O-{alpha-D-mannosyl-(1->2)-alpha-D-mannosyl-(1->6)-2-O-[(2-aminoethyl)phosphoryl]-alpha-D-mannosyl-(1->4)-alpha-D-glucosaminyl}-O-acyl-1-phosphatidyl-1D-myo-inositol + phosphatidylethanolamine backbone <-> 6-[6-(2-aminoethylphosphoryl)-alpha-mannosyl-(1->6)-2-(2-aminoethylphosphoryl)-alpha-mannosyl-(1->6)-alpha-2-(2-aminoethylphosphoryl)mannosyl-(1->4)-alpha-glucosaminyl]-O-acyl-1-phosphatidyl-1D-myo-inositol + diglyceride backbone in the cytoplasm. GPI-anchor assembly, step 9, encoded by GPI11 [YDR302W] or GPI13 [YLL031C].

Genes: GWT1, GPI12, PBN1, GPI14, MCD4, GPI10, GPI11, GPI13, SMP3